One subsystem of AGORA2 Pseudomonas aeruginosa PADK2 CF510, a genome-scale metabolic model of Pseudomonas aeruginosa PADK2 CF510, version 2.01: 5 reactions and 2 genes.
Reactions are grouped by the subsystem they have in other AGORA2 strains.

reaction | equation | compartment | EC | gene rule | PMID
GD1b synthase | CMP-N-acetyl-beta-neuraminate(2-) + ganglioside GM1 <-> CMP + GD1b + proton | cytoplasm | - | CF510_RS59905 | -
GD2 synthase | N-Acetyl-D-galactosaminyl-1,4-beta-N-acetylneuraminyl-2,3-alpha-D- galactosyl-1,4-beta-D-glucosylceramide + CMP-N-acetyl-beta-neuraminate(2-) <-> CMP + GD2 + proton | cytoplasm | - | CF510_RS59905 | -
GQ1 synthase | CMP-N-acetyl-beta-neuraminate(2-) + GT1a <-> CMP + GQ1 + proton | cytoplasm | - | CF510_RS59905 | -
GT1b synthase | CMP-N-acetyl-beta-neuraminate(2-) + N-acetylneuraminosyl-D-galactosyl-N-acetyl-D-galactosaminyl-(N-acetylneuraminosyl)-D-galactosyl-D-glucosylceramide dianion <-> CMP + GT1b + proton | cytoplasm | - | CF510_RS59905 | -
Sialidase, Cytosol (Neu2) | GT1b + Water -> N-acetylneuraminate + GD1b | cytoplasm | - | WP_003113557.1 | -

Genes: CF510_RS59905, WP_003113557.1

Subsystem: O-glycan degradation